Model Exported from COBRA Toolbox (emilpaulitz/PCM): MetaCyc:photorespiration III
Organism: an organism or community that the file does not name
10 reactions and 8 genes.

reaction | equation | compartment | EC | gene rule | PMID
GCEA kinase | Adenosine 5-triphosphate + Glycerate -> Adenosine 5-diphosphate + H+, proton + 3-Phosphoglycerate | chloroplast | 2.7.1.31 | ATSus_1_1G72060 | -
RuBisCO | O2, oxygen + Ribulose 1,5-bisphosphate + 3 rubisco carboxylation/oxygenation constraint -> 2 H+, proton + 3-Phosphoglycerate + 2-Phosphoglycolate | chloroplast | 4.1.1.39 | ATSus_1_CG10230 and ATSus_1_1G59450 | -
2-phosphoglycolate phosphohydrolase | H2O, water + 2-Phosphoglycolate -> Orthophosphate + Glycolate | chloroplast | 3.1.3.18 | ATSus_1_5G36550 | -
RuBisCO | O2, oxygen + Ribulose 1,5-bisphosphate + 3 rubisco carboxylation/oxygenation constraint -> 2 H+, proton + 3-Phosphoglycerate + 2-Phosphoglycolate | chloroplast | 4.1.1.39 | ATSus_1_CG10320 and ATSus_1_1G59450 | -
RuBisCO | O2, oxygen + Ribulose 1,5-bisphosphate + 3 rubisco carboxylation/oxygenation constraint -> 2 H+, proton + 3-Phosphoglycerate + 2-Phosphoglycolate | chloroplast | 4.1.1.39 | ATSus_1_CG10230 and ATSus_1_5G37940 | -
RuBisCO | O2, oxygen + Ribulose 1,5-bisphosphate + 3 rubisco carboxylation/oxygenation constraint -> 2 H+, proton + 3-Phosphoglycerate + 2-Phosphoglycolate | chloroplast | 4.1.1.39 | ATSus_1_CG10230 and ATSus_1_5G37950 | -
RuBisCO | O2, oxygen + Ribulose 1,5-bisphosphate + 3 rubisco carboxylation/oxygenation constraint -> 2 H+, proton + 3-Phosphoglycerate + 2-Phosphoglycolate | chloroplast | 4.1.1.39 | ATSus_1_CG10230 and ATSus_1_5G37960 | -
RuBisCO | O2, oxygen + Ribulose 1,5-bisphosphate + 3 rubisco carboxylation/oxygenation constraint -> 2 H+, proton + 3-Phosphoglycerate + 2-Phosphoglycolate | chloroplast | 4.1.1.39 | ATSus_1_CG10320 and ATSus_1_5G37940 | -
RuBisCO | O2, oxygen + Ribulose 1,5-bisphosphate + 3 rubisco carboxylation/oxygenation constraint -> 2 H+, proton + 3-Phosphoglycerate + 2-Phosphoglycolate | chloroplast | 4.1.1.39 | ATSus_1_CG10320 and ATSus_1_5G37950 | -
RuBisCO | O2, oxygen + Ribulose 1,5-bisphosphate + 3 rubisco carboxylation/oxygenation constraint -> 2 H+, proton + 3-Phosphoglycerate + 2-Phosphoglycolate | chloroplast | 4.1.1.39 | ATSus_1_CG10320 and ATSus_1_5G37960 | -

Genes: ATSus_1_1G72060, ATSus_1_5G36550, ATSus_1_CG10230, ATSus_1_1G59450, ATSus_1_CG10320, ATSus_1_5G37940, ATSus_1_5G37950, ATSus_1_5G37960